One subsystem of Bifidobacterium longum infantis ATCC 15697 (SysBioengLab/iLR578), a genome-scale metabolic model of Bifidobacterium longum subsp. infantis: 7 reactions and 3 genes.

1. Glycolaldehyde Dehydrogenase, EC 1.2.1.21
   glycolaldehyde + Water + Nicotinamide adenine dinucleotide → glycolate + 2 proton + Nicotinamide adenine dinucleotide - reduced  (cytosol)

2. Glycolate dehydrogenase (NAD), EC 1.1.1.26
   glycolate + Nicotinamide adenine dinucleotide ⇌ glyoxylate + proton + Nicotinamide adenine dinucleotide - reduced  (cytosol)

3. glyoxalate carboligase, EC 4.1.1.47
   2 glyoxylate + proton → 2-Hydroxy-3-oxopropanoate + carbon dioxide  (cytosol)

4. tartronate semialdehyde reductase, EC 1.1.1.60
   2-Hydroxy-3-oxopropanoate + proton + Nicotinamide adenine dinucleotide - reduced ⇌ D-glycerate + Nicotinamide adenine dinucleotide  (cytosol)

5. Glyoxylate Oxidase
   glyoxylate + Water + Nicotinamide adenine dinucleotide → 2 proton + Nicotinamide adenine dinucleotide - reduced + oxalate(2-)  (cytosol)
   Genes: Blon_1961

6. lacaldehyde reductase (S-propane-1,2-diol forming), EC 1.1.1.77
   proton + (S)-lactaldehyde + Nicotinamide adenine dinucleotide - reduced ⇌ (S)-propane-1,2-diol + Nicotinamide adenine dinucleotide  (cytosol)
   Genes: Blon_0540

7. Phosphoglycolate Phosphatase, EC 3.1.3.18
   2-phosphonatoglycolate(3-) + Water → glycolate + hydrogenphosphate  (cytosol)
   Genes: Blon_1174

Genes: Blon_1961, Blon_0540, Blon_1174

Subsystem: Glyoxylate and dicarboxylate metabolism